Tryptophan metabolism in Saccharomyces cerevisiae S288C
Subsystem of cerevisiaeMod1a (notblank/Sacaromises-B-and-C), a genome-scale metabolic model of Saccharomyces cerevisiae S288C. It holds 10 reactions and 9 genes.
The model file names no subsystems; reactions are grouped by the subsystem or pathway that their identifiers have in BiGG, VMH, KEGG or MetaCyc, so a group may be only a fragment of its pathway.

- 2 Acetyl-CoA => Acetoacetyl-CoA + Coenzyme A in the mitochondria. Acetyl CoA C acetyltransferase  mitochondrial (EC 2.3.1.9), encoded by ERG10 [YPL028W].
- H2O + Indole 3 acetaldehyde + Nicotinamide adenine dinucleotide => 2 H+ + Indole 3 acetate + Nicotinamide adenine dinucleotide - reduced in the mitochondria. Aldehyde dehydrogenase  indole 3 acetaldehyde  NAD   mitochondrial (EC 1.2.1.3), encoded by ALD4 [YOR374W].
- O2 + L-Tryptophan => L Formylkynurenine in the cytosol. L Tryptophanoxygen 2 3 oxidoreductase  decyclizing (EC 1.13.11.11, 1.13.11.52), encoded by BNA2 [YJR078W].
- L Formylkynurenine + H2O => L Kynurenine + Formate + H+ in the cytosol. N Formyl L kynurenine amidohydrolase (EC 3.5.1.9), encoded by BNA3 [YJL060W].
- L Kynurenine + H2O => L-Alanine + Anthranilate + H+ in the cytosol. Kynureninase (EC 3.7.1.3), encoded by BNA5 [YLR231C].
- L Kynurenine + H+ + Nicotinamide adenine dinucleotide phosphate - reduced + O2 => H2O + 3 Hydroxy L kynurenine + Nicotinamide adenine dinucleotide phosphate in the cytosol. Kynurenine 3 monooxygenase (EC 1.14.13.9), encoded by BNA4 [YBL098W].
- H2O + 3 Hydroxy L kynurenine => 3 Hydroxyanthranilate + L-Alanine in the cytosol. 3 Hydroxy L kynurenine hydrolase (EC 3.7.1.3), encoded by BNA5 [YLR231C].
- 3 Hydroxyanthranilate + O2 => 2 Amino 3 carboxymuconate semialdehyde + H+ in the cytosol. 3 hydroxyanthranilate 3 4 dioxygenase (EC 1.13.11.6), encoded by BNA1 [YJR025C].
- 2 Amino 3 carboxymuconate semialdehyde => H2O + H+ + Quinolinate in the cytosol. Quinolinate Synthase  Eukaryotic, no gene assigned.
- 2-Oxoglutarate + L-Tryptophan <=> L-Glutamate + Indolepyruvate in the cytosol. Tryptophan transaminase (EC 2.6.1.27), encoded by ARO8 [YGL202W] or ARO9 [YHR137W].